BW25113 (Rodri-rf/Metabolic_engineering_weird_tests): Glyoxylate Metabolism
Organism: Escherichia coli str. K-12 substr. MG1655
5 reactions and 4 genes.
The model file names no subsystems; reactions are grouped by the subsystem or pathway that their identifiers have in BiGG, VMH, KEGG or MetaCyc, so a group may be only a fragment of its pathway.

reaction | equation | compartment | EC | gene rule | PMID
Glycerate kinase | ATP + (R)-Glycerate -> 3-Phospho-D-glycerate + ADP + H+ | cytosol | 2.7.1.31 | glxK [b0514] | -
Dehydroglycine Hydratase | Dehydroglycine + H2O + H+ -> Glyoxylate + Ammonium | cytosol | - | none (spontaneous) | -
Glyoxalate carboligase | 2 Glyoxylate + H+ -> 2-Hydroxy-3-oxopropanoate + CO2 | cytosol | 4.1.1.47 | gcl [b0507] | -
Glycolate dehydrogenase (NAD) | Glyoxylate + H+ + Nicotinamide adenine dinucleotide - reduced -> Glycolate + Nicotinamide adenine dinucleotide | cytosol | 1.1.1.79, 1.1.1.26, 1.1.1.29 | ghrB [b3553] or ghrA [b1033] | -
Glycolate dehydrogenase (NADP) | Glyoxylate + H+ + Nicotinamide adenine dinucleotide phosphate - reduced -> Glycolate + Nicotinamide adenine dinucleotide phosphate | cytosol | 1.1.1.79 | ghrA [b1033] or ghrB [b3553] | -